One subsystem of KBase model GCF_000982715.1, a genome-scale metabolic model of Rhodococcus aetherivorans: 13 reactions and 20 genes.
The model file names no subsystems; reactions are grouped by the subsystem or pathway that their identifiers have in BiGG, VMH, KEGG or MetaCyc, so a group may be only a fragment of its pathway.

reaction | equation | compartment | EC | gene rule | PMID
nitrite transport in via proton symport, reversible | H+ [extracellular space] + Nitrite [extracellular space] <-> H+ [cytosol] + Nitrite [cytosol] | several | - | AAT18_RS16945 | -
Cadmium-translocating P-type ATPase | H2O [cytosol] + ATP [cytosol] + Cd2+ [cytosol] -> ADP [cytosol] + Phosphate [cytosol] + H+ [cytosol] + Cd2+ [extracellular space] | several | 3.6.3.3, 3.6.3.46, 3.A.3.-.- | AAT18_RS05075 and AAT18_RS23195 and AAT18_RS12955 and AAT18_RS01865 | -
FMNH2-dependent monooxygenase (sulfoacetate) | O2 + FMNH2 + Sulfoacetate -> H2O + Glyoxalate + FMN + H+ + Sulfite | cytosol | - | AAT18_RS25735 | -
phosphate-transporting ATPase | H2O [cytosol] + ATP [cytosol] + Phosphate [extracellular space] <-> ADP [cytosol] + 2 Phosphate [cytosol] + H+ [cytosol] | several | 3.6.3.27, 3.A.1.7.-, 7.3.2.1 | AAT18_RS05270 and AAT18_RS05285 and AAT18_RS05275 | -
zinc transport via ABC system | H2O [cytosol] + ATP [cytosol] + Zn2+ [extracellular space] -> ADP [cytosol] + Phosphate [cytosol] + Zn2+ [cytosol] + H+ [cytosol] | several | 3.A.1.15.-, 7.2.2.s | AAT18_RS03645 and AAT18_RS03640 and AAT18_RS03650 | -
K(+)-importing ATPase | H2O [cytosol] + ATP [cytosol] + K+ [extracellular space] -> ADP [cytosol] + Phosphate [cytosol] + H+ [cytosol] + K+ [cytosol] | several | 3.6.3.10, 3.6.3.12, 7.2.2.d | AAT18_RS00340 or AAT18_RS00345 or AAT18_RS00335 | -
FMN-dependent monooxygenase (taurine) | O2 + Taurine + FMNH2 -> H2O + FMN + H+ + Sulfite + Aminoacetaldehyde | cytosol | 1.14.14.5 | AAT18_RS25735 | -
sulfate-transporting ATPase | H2O [cytosol] + ATP [cytosol] + Sulfate [extracellular space] -> ADP [cytosol] + Phosphate [cytosol] + Sulfate [cytosol] + H+ [cytosol] | several | 3.6.3.25 | AAT18_RS13415 or (AAT18_RS16095 and AAT18_RS25640 and AAT18_RS25645 and AAT18_RS25635) | -
ATP phosphohydrolase (ferric-ion-transporting) | H2O [cytosol] + ATP [cytosol] + fe3 [extracellular space] -> ADP [cytosol] + Phosphate [cytosol] + H+ [cytosol] + fe3 [cytosol] | several | 3.6.3.30, 7.2.2.e | - | -
Mercury (Hg+2) ABC transporter | H2O [cytosol] + ATP [cytosol] + Hg2+ [cytosol] -> ADP [cytosol] + Phosphate [cytosol] + H+ [cytosol] + Hg2+ [extracellular space] | several | - | AAT18_RS05075 and AAT18_RS23195 and AAT18_RS12955 and AAT18_RS01865 | -
FMNH2-dependent monooxygenase (ethanesulfonate) | O2 + FMNH2 + ethanesulfonate -> H2O + FMN + H+ + Acetaldehyde + Sulfite | cytosol | - | AAT18_RS25735 | -
thiosulfate transport via ABC system | H2O [cytosol] + ATP [cytosol] + H2S2O3 [extracellular space] -> ADP [cytosol] + Phosphate [cytosol] + H+ [cytosol] + H2S2O3 [cytosol] | several | 3.6.3.25, 7.3.2.d | AAT18_RS16095 or AAT18_RS25645 | -
FMNH2-dependent monooxygenase | O2 + FMNH2 + Isethionate -> H2O + FMN + H+ + Sulfite + Glycolaldehyde | cytosol | 1.14.14.5 | AAT18_RS25735 | -

Genes: AAT18_RS16945, AAT18_RS05075, AAT18_RS23195, AAT18_RS12955, AAT18_RS01865, AAT18_RS25735, AAT18_RS05270, AAT18_RS05285, AAT18_RS05275, AAT18_RS03645, AAT18_RS03640, AAT18_RS03650, AAT18_RS00340, AAT18_RS00345, AAT18_RS00335, AAT18_RS13415, AAT18_RS16095, AAT18_RS25640, AAT18_RS25645, AAT18_RS25635

Subsystem: Inorganic Ion Transport and Metabolism